Model Exported from COBRA Toolbox (emilpaulitz/PCM): MetaCyc:L-glutamate biosynthesis V
Organism: an organism or community that the file does not name
3 reactions and 3 genes.

- alpha-Ketoglutarate, 2-Oxoglutarate + Glutamine + 2 H+, proton + 2 Reduced ferredoxin + 0.30047 prot_G00615 => 2 Glutamate + 2 Oxidized ferredoxin in the chloroplast. L-glutamate:ferredoxin oxidoreductase (transaminating) (EC 1.4.7.1), encoded by ATBay_0_2G40510. KEGG R00021; MetaNetX MNXR100245.
- alpha-Ketoglutarate, 2-Oxoglutarate + Glutamine + 2 H+, proton + 2 Reduced ferredoxin + 0.298901 prot_G01325 => 2 Glutamate + 2 Oxidized ferredoxin in the chloroplast. L-glutamate:ferredoxin oxidoreductase (transaminating) (EC 1.4.7.1), encoded by ATBay_0_5G13020. KEGG R00021; MetaNetX MNXR100245.
- alpha-Ketoglutarate, 2-Oxoglutarate + Glutamine + 2 H+, proton + 2 Reduced ferredoxin + 0.40953 prot_G01443 => 2 Glutamate + 2 Oxidized ferredoxin in the chloroplast. L-glutamate:ferredoxin oxidoreductase (transaminating) (EC 1.4.7.1), encoded by ATBay_0_5G52120. KEGG R00021; MetaNetX MNXR100245.

Genes: ATBay_0_2G40510, ATBay_0_5G13020, ATBay_0_5G52120